# Sulfur cycle - Rossellomorea sp. DA94
KEGG pathway rod01320
Organism: Rossellomorea sp. DA94 (Prokaryotes > Bacteria > Bacilli > Rossellomorea)
Genes are placed on KEGG's reference pathway by orthology. The organism may not use every step.
Only part of this genome's gene assignments is listed here.
Class: Pathway map

Sulfur is one of the six most common chemical elements CHNOPS that constitute living organisms. This map shows a biogeochemical cycle of sulfur compounds and how different microorganisms are responsible for chemical transformations under different environments including atmospheric, hydrospheric and lithospheric environments. Details of chemical reactions and responsible enzymes are shown in map00920 for Sulfur metabolism. Here chemical transformations are represented by KEGG modules, including sulfur reduction from elemental sulfur to hydrogen sulfide by sulfur-reducing bacteria and archaea, sulfide oxidation from hydrogen sulfide to elemental sulfur by sulfur-oxidizing phototrophs, sulfur oxidataion from thiosulfate to sulfate by sulfur-oxidizing chemotrophs, dissimilatory sulfate reduction by sulfate-reducing bacteria and archaea, and assimilatory sulfate reduction by both prokaryotes and eukaryotes excluding animals.

## Reactions
  Sulfate => Adenylyl sulfate. ATP + Sulfate <=> Diphosphate + Adenylyl sulfate (R00529, EC 2.7.7.4). Catalysed by sulfate adenylyltransferase: sat (P8596_10545), sat (P8596_12610).
  Adenylyl sulfate => 3'-Phosphoadenylyl sulfate. ATP + Adenylyl sulfate <=> ADP + 3'-Phosphoadenylyl sulfate (R00509, EC 2.7.1.25). Catalysed by adenylylsulfate kinase: cysC (P8596_10535), cysC (P8596_12605).
  Hydrogen sulfide => L-Cysteine. O-Acetyl-L-serine + Hydrogen sulfide <=> L-Cysteine + Acetate (R00897, EC 2.5.1.47). Catalysed by cysteine synthase: cysK (P8596_00445), cysK (P8596_19160).

## Modules complete in this genome
  Cysteine biosynthesis, serine => cysteine (M00021)
